Cardiolipin Biosynthesis CL(12:0/i-12:0/i-18:0/i-22:0) (SMP0193080)

Organism: Homo sapiens
Category: Metabolite Pathway / Metabolic

Reactions among these elements:
1. Dihydroxyacetone phosphate + NADH => Glycerol 3-phosphate + NAD; enzyme: Glycerol-3-phosphate dehydrogenase [NAD(+)], cytoplasmic (GPD1)
2. Lauroyl-CoA + Glycerol 3-phosphate => Coenzyme A + LysoPA(12:0/0:0); enzyme: Glycerol-3-phosphate acyltransferase (GPAM), glycerol-3-phosphate acyltransferase

Proteins:
Glycerol-3-phosphate dehydrogenase [NAD(+)], cytoplasmic (GPD1, P21695); 1-Acyl-sn-glycerol-3-phosphate acyltransferase epsilon (AGPAT5, Q9NUQ2); Phosphatidate cytidylyltransferase 2 (CDS2, O95674); CDP-diacylglycerol--glycerol-3-phosphate 3-phosphatidyltransferase, mitochondrial (PGS1, Q32NB8); Phosphatidylglycerophosphatase and protein-tyrosine phosphatase 1 (PTPMT1, Q8WUK0); Cardiolipin synthase (CRLS1, Q9UJA2); Glycerol-3-phosphate acyltransferase

Genes in the diagram:
GPAM

Metabolites:
CDP-DG(i-18:0/i-22:0); Coenzyme A; Cytidine monophosphate; Cytidine triphosphate; Dihydroxyacetone phosphate; Glycerol 3-phosphate; Hydrogen Ion; Isododecanoyl-CoA; Lauroyl-CoA; LysoPA(12:0/0:0); NAD; NADH; PG(16:0/16:0); Phosphate; Pyrophosphate; Water

Description:
Cardiolipin (CL) is an important component of the inner mitochondrial membrane where it constitutes about 20% of the total lipid composition. It is essential for the optimal function of numerous enzymes that are involved in mitochondrial energy metabolism (Wikipedia). Cardiolipin biosynthesis occurs mainly in the mitochondria, but there also exists an alternative synthesis route for CDP-diacylglycerol that takes place in the endoplasmic reticulum. This second route may supplement this pathway. All membrane-localized enzymes are coloured dark green in the image. First, dihydroxyacetone phosphate (or glycerone phosphate) from glycolysis is used by the cytosolic enzyme glycerol-3-phosphate dehydrogenase [NAD(+)] to synthesize sn-glycerol 3-phosphate. Second, the mitochondrial outer membrane enzyme glycerol-3-phosphate acyltransferase esterifies an acyl-group to the sn-1 position of sn-glycerol 3-phosphate to form 1-acyl-sn-glycerol 3-phosphate (lysophosphatidic acid or LPA). Third, the enzyme 1-acyl-sn-glycerol-3-phosphate acyltransferase converts LPA into phosphatidic acid (PA or 1,2-diacyl-sn-glycerol 3-phosphate) by esterifying an acyl-group to the sn-2 position of the glycerol backbone. PA is then transferred to the inner mitochondrial membrane to continue cardiolipin synthesis. Fourth, magnesium-dependent phosphatidate cytidylyltransferase catalyzes the conversion of PA into CDP-diacylglycerol. Fifth, CDP-diacylglycerol--glycerol-3-phosphate 3-phosphatidyltransferase synthesizes phosphatidylglycerophosphate (PGP). Sixth, phosphatidylglycerophosphatase and protein-tyrosine phosphatase dephosphorylates PGP to form phosphatidylglycerol (PG). Last, cardiolipin synthase catalyzes the synthesis of cardiolipin by transferring a phosphatidyl group from a second CDP-diacylglycerol to PG. It requires a divalent metal cation cofactor.

References:
PMID 16678169, PMID 21173190, PMID 22409430, PMID 16460752, PMID 24549054, PMID 7772607, PMID 14702039, PMID 17974005